Flagellar assembly - Pectobacterium atrosepticum 21A
KEGG pathway pato02040
Organism: Pectobacterium atrosepticum 21A (Prokaryotes > Bacteria > Enterobacteria > Pectobacterium)
Derived from the reference map by orthology, which does not show that the pathway is active here.
Class: Cellular Processes > Cell motility

Genes:
- fliE (GZ59_28770): flagellar hook-basal body complex protein [K02408]
- fliF (GZ59_28780): flagellar M-ring protein [K02409]
- fliG (GZ59_28790): flagellar motor switch protein [K02410]
- fliH (GZ59_28800): flagellar assembly protein FliH [K02411]
- fliI (GZ59_28810): flagellum-specific ATP synthase [K02412; EC 7.4.2.8]
- fliJ (GZ59_28820): flagellar protein FliJ [K02413]
- fliK (GZ59_28830): flagellar hook-length control protein [K02414]
- fliL (GZ59_28840): flagellar protein FliL [K02415]
- fliM (GZ59_28850): flagellar motor switch protein FliM [K02416]
- fliN (GZ59_28860): flagellar motor switch protein FliN [K02417]
- fliO (GZ59_28870): flagellar protein FliO [K02418]
- fliP (GZ59_28880): flagellar biosynthetic protein FliP [K02419]
- fliQ (GZ59_28890): flagellar biosynthetic protein FliQ [K02420]
- fliR (GZ59_28900): flagellar biosynthetic protein FliR [K02421]
- flhE (GZ59_29050): flagellar protein [K03516]
- flhA (GZ59_29060): flagellar biosynthesis protein FlhA [K02400]
- flhB (GZ59_29070): flagellar biosynthesis protein FlhB [K02401]
- flgA (GZ59_29020): flagella basal body P-ring formation protein [K02386]
- flgB (GZ59_29010): flagellar basal-body rod protein FlgB [K02387]
- flgC (GZ59_29000): flagellar basal-body rod protein FlgC [K02388]
- flgD (GZ59_28990): basal-body rod modification protein [K02389]
- flgE (GZ59_28980): flagellar hook protein [K02390]
- flgF (GZ59_28970): flagellar basal-body rod protein FlgF [K02391]
- flgG (GZ59_28960): flagellar basal-body rod protein FlgG [K02392]
- flgH (GZ59_28950): flagellar L-ring protein [K02393]
- flgI (GZ59_28940): flagellar P-ring protein precursor [K02394]
- flgJ (GZ59_28930): peptidoglycan hydrolase [K02395]
- flgK (GZ59_28920): flagellar hook-associated protein 1 [K02396]
- flgL (GZ59_28910): flagellar hook-associated protein 3 [K02397]
- GZ59_16940: putative flagellin [K02406]
- fliC (GZ59_28730): flagellin [K02406]
- fliD (GZ59_28740): flagellar hook-associated protein 2 [K02407]
- fliS (GZ59_28750): flagellar protein FliS [K02422]
- fliT (GZ59_28760): flagellar protein FliT [K02423]
- motA (GZ59_29160): chemotaxis protein MotA [K02556]
- motB (GZ59_29150): chemotaxis protein MotB [K02557]
- flgM (GZ59_29030): negative regulator of flagellin synthesis [K02398]
- flgN (GZ59_29040): flagella synthesis protein [K02399]
- GZ59_02780: putative cystine-binding periplasmic protein [K02424]
- fliZ (GZ59_28630): putative alternative sigma factor regulatory protein [K02425]
- GZ59_05830: RNA polymerase, sigma 70 subunit, RpoD [K03086]
- flhD (GZ59_29180): flagellar transcriptional activator FlhD [K02403]
- flhC (GZ59_29170): flagellar transcriptional activator FlhC [K02402]
- rpoN (GZ59_03200): RNA polymerase sigma-54 factor [K03092]
- fliA (GZ59_28640): RNA polymerase sigma factor for flagellar operon [K02405]
